Pathway: Benzoate degradation - Coxiella burnetii CbuG_Q212
KEGG pathway cbg00362
Organism: Coxiella burnetii CbuG_Q212 (Prokaryotes > Bacteria > other Gammaproteobacteria > Coxiella)
The steps and any description are KEGG's general ones. This genome's genes are matched to them by orthology.
Class: Metabolism > Xenobiotics biodegradation and metabolism

[Reactions]
3-Hydroxypimeloyl-CoA => 3-Oxopimeloyl-CoA. 3-Hydroxypimeloyl-CoA + NAD+ <=> 3-Oxopimeloyl-CoA + NADH + H+ (R05305, EC 1.1.1.35). Catalysed by 3-hydroxyacyl-CoA dehydrogenase / enoyl-CoA hydratase / 3-hydroxybutyryl-CoA epimerase: yfcX (CbuG_1422).
Crotonoyl-CoA => (S)-3-Hydroxybutanoyl-CoA. (S)-3-Hydroxybutanoyl-CoA <=> Crotonoyl-CoA + H2O (R03026, EC 4.2.1.17). Catalysed by 3-hydroxyacyl-CoA dehydrogenase / enoyl-CoA hydratase / 3-hydroxybutyryl-CoA epimerase: yfcX.
Acetoacetyl-CoA => Acetyl-CoA. 2 Acetyl-CoA <=> CoA + Acetoacetyl-CoA (R00238, EC 2.3.1.9). Catalysed by acetyl-CoA C-acetyltransferase: CbuG_1031, CbuG_1424.
